One subsystem of Prochlorococcus MED4 (NWBRaVE/p-hm2-amgs-in-med4), a genome-scale metabolic model of Prochlorococcus marinus subsp. pastoris str. CCMP1986: 9 reactions and 10 genes.

reaction | equation | compartment | EC | gene rule | PMID
1-(5-phospho-D-ribosyl)-ATP:diphosphate phospho-alpha-D-ribosyl-transferase | ATP + 5-Phospho-alpha-D-ribose 1-diphosphate → Diphosphate + 1-(5-Phospho-D-ribosyl)-ATP | cytoplasm | - | COBRAProtein216 [PMM0560] and COBRAProtein327 [PMM0900] | -
Phosphoribosyl-ATP pyrophosphohydrolase | H2O + 1-(5-Phospho-D-ribosyl)-ATP → Diphosphate + Phosphoribosyl-AMP | cytoplasm | - | COBRAProtein222 [PMM0578] | -
1-(5-phospho-D-ribosyl)-AMP 1,6-hydrolase | H2O + Phosphoribosyl-AMP → 5-(5-Phospho-D-ribosylaminoformimino)-1-(5-phosphoribosyl)-imidazole-4-carboxamide | cytoplasm | - | COBRAProtein222 [PMM0578] | -
N-(5-phospho-D-ribosylformimino)-5-amino-1- | 5-(5-Phospho-D-ribosylaminoformimino)-1-(5-phosphoribosyl)-imidazole-4-carboxamide ⇌ N-(5-Phospho-D-1-ribulosylformimino)-5-amino-1-(5-phospho-D-ribosyl)-4-imidazolecarboxamide | cytoplasm | - | COBRAProtein296 [PMM0796] | -
Imidazole glycerol phosphate synthase | L-Glutamine + N-(5-Phospho-D-1-ribulosylformimino)-5-amino-1-(5-phospho-D-ribosyl)-4-imidazolecarboxamide ⇌ L-Glutamate + D-erythro-1-(Imidazol-4-yl)glycerol 3-phosphate + 1-(5-Phosphoribosyl)-5-amino-4-imidazolecarboxamide | cytoplasm | - | COBRAProtein165 [PMM0430] and COBRAProtein369 [PMM1060] | -
D-erythro-1-(Imidazol-4-yl)glycerol 3-phosphate hydro-lyase | D-erythro-1-(Imidazol-4-yl)glycerol 3-phosphate → H2O + 3-(Imidazol-4-yl)-2-oxopropyl phosphate | cytoplasm | - | COBRAProtein114 [PMM0281] | -
5-Amino-2-oxopentanoate:2-oxoglutarate aminotransferase | 2-Oxoglutarate + L-Histidinol phosphate ⇌ L-Glutamate + 3-(Imidazol-4-yl)-2-oxopropyl phosphate | cytoplasm | - | COBRAProtein73 [PMM0186] and COBRAProtein80 [PMM0198] | -
L-Histidinol-phosphate phosphohydrolase | H2O + L-Histidinol phosphate → Orthophosphate + L-Histidinol | cytoplasm | - | - | -
L-histidinol:NAD+ oxidoreductase | H2O + 2 NAD+ + L-Histidinol → 2 NADH + 2 H+ + L-Histidine | cytoplasm | - | COBRAProtein491 [PMM1488] and COBRAProtein222 [PMM0578] and COBRAProtein222 [PMM0578] | -

Subsystem: Histidine metabolism